Tropane, piperidine and pyridine alkaloid biosynthesis in Sulfolobus solfataricus (strain 98/2)
Subsystem of Path2Models BMID000000142834, a genome-scale metabolic model of Sulfolobus solfataricus (strain 98/2). It holds 4 reactions and 4 genes.
The model assigns no subsystems; reactions are grouped by the KEGG pathway of their KEGG reaction, so a group may be only a fragment of its pathway. Arrows are two-way because the pipeline did not curate directions.

1. L-Phenylalanine:2-oxoglutarate aminotransferase (MNXR32168_i), EC 2.6.1.1, 2.6.1.24, 2.6.1.42, 2.6.1.5, 2.6.1.57, 2.6.1.58, 2.6.1.60, 2.6.1.7, 2.6.1.9
   2-oxoglutarate + L-phenylalanine ⇌ keto-phenylpyruvate + L-glutamate  (intracellular)
   Genes: Ssol_1426 or Ssol_1656 or Ssol_1877

2. L-phenylalanine:pyruvate aminotransferase (MNXR8072_i), EC 2.6.1.58
   pyruvate + L-phenylalanine ⇌ keto-phenylpyruvate + L-alanine zwitterion  (intracellular)
   Genes: Ssol_1426 or Ssol_1656 or Ssol_1877

3. primary-amine oxidase (MNXR3833_i), EC 1.4.3.21, 1.4.3.6
   H(+) + NH4(+) + 1-methylpyrrolinium + hydrogen peroxide ⇌ H(+) + N-methylputrescinium(2+) + dioxygen  (intracellular)
   Genes: Ssol_2477

4. primary-amine oxidase (MNXR16856_i), EC 1.4.3.21
   H(+) + H2O + dioxygen + cadaverine ⇌ H(+) + NH4(+) + hydrogen peroxide + 5-aminopentanal  (intracellular)
   Genes: Ssol_2477